One subsystem of SRR9274617.asm1 (Gibbons-Lab/2021_microbiome_course_data), a genome-scale metabolic model of an organism or community that the file does not name: 4 reactions and 4 genes.
The model file names no subsystems; reactions are grouped by the subsystem or pathway that their identifiers have in BiGG, VMH, KEGG or MetaCyc, so a group may be only a fragment of its pathway.

- L-Malate + Nicotinamide adenine dinucleotide phosphate → CO2 + Nicotinamide adenine dinucleotide phosphate - reduced + Pyruvate in the cytosol. Malic enzyme (NADP) (EC 1.1.1.40), encoded by k141_37_90.
- H2O + Diphosphate → H+ + 2 Phosphate in the cytosol. Inorganic diphosphatase (EC 3.6.1.1), encoded by k141_14_48 or k141_26_7.
- H2O + Inorganic triphosphate → H+ + Phosphate + Diphosphate in the cytosol. Inorganic triphosphatase (EC 3.6.1.25), encoded by k141_26_7.
- CO2 + H2O + Phosphoenolpyruvate → H+ + Oxaloacetate + Phosphate in the cytosol. Phosphoenolpyruvate carboxylase (EC 4.1.1.31), encoded by k141_10_33.

Subsystem: Anaplerotic Reactions